One subsystem of Model Exported from COBRA Toolbox (CarolinSchulte/bacteroid-metabolism), a genome-scale metabolic model of an organism or community that the file does not name: 9 reactions and 11 genes.

1. aspartate kinase, EC 2.7.2.4
   ATP + L-Aspartate ⇌ ADP + 4-Phospho-L-aspartate  (cytosol_0)
   Genes: RL_RS22100
   Note: AspC detected in bacteroid proteome; insertions cause growth defects on minimal media according to Wheatley et al. 2017

2. aspartate-semialdehyde dehydrogenase, EC 1.2.1.11
   NADPH + H+ + 4-Phospho-L-aspartate → NADP + Phosphate + L-Aspartate4-semialdehyde  (cytosol_0)
   Genes: RL_RS24260
   Note: Asd detected in bacteroid proteome

3. dihydrodipicolinate synthase, EC 4.2.1.52
   Pyruvate + L-Aspartate4-semialdehyde → 2 H2O + H+ + Dihydrodipicolinate  (cytosol_0)
   Genes: RL_RS07805 and (RL_RS26375 or RL_RS28740)
   Note: All proteins detected in bacteroid proteome; RL_RS32965 also predicted to have this function, but only insertions in mosA and RL_RS26375 cause growth defects in minimal media according to Wheatley et al. 2017

4. dihydrodipicolinate reductase, EC 1.3.1.26
   NADP + tetrahydrodipicolinate ⇌ NADPH + H+ + Dihydrodipicolinate  (cytosol_0)
   Genes: RL_RS00950
   Note: DapB1 detected in bacteroid proteome; gene essential for growth on minimal media according to Wheatley et al. 2017

5. 2-3-4-5-tetrahydropyridine-2-carboxylate N-succinyltransferase, EC 2.3.1.117
   H2O + Succinyl-CoA + tetrahydrodipicolinate ⇌ CoA + N-Succinyl-L-2-amino-6-oxopimelate  (cytosol_0)
   Genes: RL_RS02275
   Note: DapD detected in bacteroid proteome; gene essential for growth on minimal media according to Wheatley et al. 2017

6. N-Succinyl-L-2,6-diaminoheptanedioate:2-ocoglytarate, EC 2.6.1.17
   L-Glutamate + N-Succinyl-L-2-amino-6-oxopimelate → 2-Oxoglutarate + N-Succinyl-L-2,6-diaminopimelate  (cytosol_0)
   Genes: RL_RS02885
   Note: GabT2 detected in bacteroid proteome; insertions cause growth defects on minimal media according to Wheatley et al. 2017

7. succinyl-diaminopimelate desuccinylase, EC 3.5.1.18
   H2O + N-Succinyl-L-2,6-diaminopimelate ⇌ Succinate + LL-2,6-Diaminopimelate  (cytosol_0)
   Genes: RL_RS02270
   Note: DapE detected in bacteroid proteome; gene essential for growth on minimal media according to Wheatley et al. 2017

8. diaminopimelate epimerase, EC 5.1.1.7
   LL-2,6-Diaminopimelate ⇌ meso-2,6-Diaminopimelate  (cytosol_0)
   Genes: RL_RS23415
   Note: Gene essential for growth on minimal media according to Wheatley et al. 2017

9. diaminopimelate decarboxylase (DAP decarboxylate), EC 4.1.1.20
   H+ + meso-2,6-Diaminopimelate → CO2 + L-Lysine  (cytosol_0)
   Genes: RL_RS22305
   Note: LysA detected in bacteroid proteome; insertions in the gene cause growth defects on minimal media according to Wheatley et al. 2017

Subsystem: Lysine metabolism